Sulfur metabolism in Ruminococcus bicirculans (metagenomic species pangenome msp_0013)
Subsystem of Gut microbiome atlas model msp_0013, a genome-scale metabolic model of Ruminococcus bicirculans (metagenomic species pangenome msp_0013). It holds 5 reactions.
The model file names no subsystems; reactions are grouped by the subsystem or pathway that their identifiers have in BiGG, VMH, KEGG or MetaCyc, so a group may be only a fragment of its pathway.

- H2O + 3-phosphoadenylylsulfate => Phosphate + H+ + APS in the cytosol. 3'-Phospho-5'-adenylyl sulfate 3'(2')-phosphohydrolase (EC 3.1.3.7), no gene assigned.
- H2O + O2 + S => H+ + Sulfite in the cytosol. Sulfur:oxygen oxidoreductase (EC 1.13.11.18), no gene assigned.
- 3 NADPH + 4 H+ + Sulfite => 3 H2O + 3 NADP + H2S in the cytosol. hydrogen-sulfide:NADP+ oxidoreductase (EC 1.8.1.2, 1.8.2.2), no gene assigned.
- 6 H+ + Sulfite + 6 Reducedferredoxin => 3 H2O + H2S + 6 Oxidizedferredoxin in the cytosol. Hydrogen-sulfide:ferredoxin oxidoreductase (EC 1.8.7.1), no gene assigned.
- 3-phosphoadenylylsulfate + trdrd => Adenosine 3-5-bisphosphate + Sulfite + trdox in the cytosol. adenosine 3',5'-bisphosphate,sulfite:oxidized-thioredoxin oxidoreductase (EC 1.8.4.8), no gene assigned.